D-Arginine and D-ornithine metabolism in Treponema primitia (strain ATCC BAA-887 / DSM 12427 / ZAS-2)
Subsystem of Path2Models BMID000000140242, a genome-scale metabolic model of Treponema primitia (strain ATCC BAA-887 / DSM 12427 / ZAS-2). It holds 1 reaction and 2 genes.
The model assigns no subsystems; reactions are grouped by the KEGG pathway of their KEGG reaction, so a group may be only a fragment of its pathway. Arrows are two-way because the pipeline did not curate directions.

1. D-Ornithine 4,5-aminomutase (MNXR6775_i), EC 5.4.3.5
   D-ornithinium(1+) <-> (2R,4S)-2,4-diazaniumylpentanoate  (intracellular)
   Genes: MetaCyc_GH5L_2653_MONOMER or MetaCyc_GH5L_2654_MONOMER
   KEGG R02461